AGORA2 Escherichia coli KTE183: Geraniol degradation
Organism: Escherichia coli KTE183
4 reactions and 9 genes.

1. geranyl-diphosphate diphosphate-lyase [(3R)-linalool-forming]
   Geranyl diphosphate + H2O <-> (3R)-Linalool + Diphosphate  (cytosol)
   Genes: A13C_RS00605 or WP_001295939.1

2. geranial:NAD+ oxidoreductase
   H2O + NAD+ + trans-Citral <-> Geranic acid + 2 H+ + NADH  (cytosol)
   Genes: WP_000799949.1 or WP_001289178.1 or A13C_RS10675

3. 3-hydroxy-5-methylhex-4-enoyl-CoA:NAD+ oxidoreductase
   3-Hydroxy-5-methylhex-4-enoyl-CoA + NAD+ <-> 5-Methyl-3-oxo-4-hexenoyl-CoA + H+ + NADH  (cytosol)
   Genes: A13C_RS16570 or A13C_RS08530

4. 3-hydroxy-3-(4-methylpent-3-en-1-yl)glutaryl-CoA acetate-lyase
   3-Hydroxy-3-(4-methylpent-3-en-1-yl)glutaryl-CoA <-> 7-Methyl-3-oxo-6-octenoyl-CoA + Acetate  (cytosol)
   Genes: A13C_RS11735 or WP_000224714.1